sucrose degradation IV (sucrose phosphorylase) in Enterococcus faecalis
Subsystem of KB1 (AGStecher/OMM12-Resource), a genome-scale metabolic model of Enterococcus faecalis. It holds 12 reactions and 4 genes.

reaction | equation | compartment | EC | gene rule | PMID
rxn00547_c0: ATP:D-fructose 6-phosphotransferase | ATP + D-Fructose -> H+ + ADP + D-fructose-6-phosphate | cytosol | 2.7.1.4 | QQR11911_1 | -
rxn00558_c0: D-glucose-6-phosphate aldose-ketose-isomerase | D-glucose-6-phosphate <-> D-fructose-6-phosphate | cytosol | 5.3.1.9 | QQR12115_1 | -
rxn02380_c0: beta-D-Glucose 6-phosphate ketol-isomerase | beta-D-Glucose 6-phosphate <-> D-fructose-6-phosphate | cytosol | 5.3.1.9 | QQR12115_1 | -
rxn00704_c0: alpha-D-Glucose 1-phosphate 1,6-phosphomutase | Glucose-1-phosphate <-> D-glucose-6-phosphate | cytosol | 5.4.2.2, 2.7.5.1 | QQR12688_1 | -
rxn01977_c0: alpha-D-Glucose 6-phosphate ketol-isomerase | D-glucose-6-phosphate <-> beta-D-Glucose 6-phosphate | cytosol | 5.3.1.9 | QQR12115_1 | -
rxn12204_c0: alpha-D-glucose 1,6-phosphomutase | Glucose-1-phosphate <-> beta-D-Glucose 6-phosphate | cytosol | 5.4.2.2, 2.7.5.1 | QQR12688_1 | -
rxn00778_c0: D-Ribose 1,5-phosphomutase | Ribose 1-phosphate <-> ribose-5-phosphate | cytosol | 5.4.2.7, 2.7.5.6 | QQR11020_1 or QQR12688_1 | -
rxn02379_c0: alpha-D-Hexose 1-phosphate 1,6-phosphomutase | alpha-D-Hexose 1-phosphate <-> alpha-D-Hexose 6-phosphate | cytosol | 5.4.2.2, 2.7.5.1 | QQR12688_1 | -
rxn15081_c0: ATP:D-fructose 6-phosphotransferase | ATP + D-Fructose -> H+ + ADP + 6-O-phosphonato-beta-D-fructofuranose | cytosol | 2.7.1.4 | QQR11911_1 | -
rxn15364_c0: alpha-D-Glucose 6-phosphate ketol-isomerase | 6-O-phosphonato-alpha-D-glucopyranose <-> 6-O-phosphonato-beta-D-fructofuranose | cytosol | 5.3.1.9 | QQR12115_1 | -
rxn15115_c0: D-Ribose 1,5-phosphomutase | Ribose 1-phosphate <-> alpha-D-Ribose 5-phosphate | cytosol | 5.4.2.7, 2.7.5.6 | QQR11020_1 or QQR12688_1 | -
rxn15435_c0: ATP:D-fructose 6-phosphotransferase | ATP + FRUCTOSE -> H+ + ADP + 6-O-phosphonato-beta-D-fructofuranose | cytosol | 2.7.1.4 | QQR11911_1 | -